MetaCyc:pyridoxal 5'-phosphate salvage I in an organism or community that the file does not name
Subsystem of Model Exported from COBRA Toolbox (emilpaulitz/PCM), a genome-scale metabolic model of an organism or community that the file does not name. It holds 7 reactions and 2 genes.

- Adenosine 5-triphosphate + H+, proton + Pyridoxal + 0.447474 prot_standard → Adenosine 5-diphosphate + Pyridoxal phosphate in the chloroplast. ATP:pyridoxal 5'-phosphotransferase (EC 2.7.1.35), no gene assigned. Imported from aragem model, gpr from Uniprot
- H2O, water + O2, oxygen + H+, proton + Pyridoxamine phosphate + 0.499798 prot_Q9LTX3 → Pyridoxal phosphate + Hydrogen peroxide + Ammonia in the chloroplast. pyridoxamine-5'-phosphate:oxygen oxidoreductase (deaminating) (EC 1.4.3.5), encoded by At5g49970. Imported from aragem model, gpr from Uniprot
- O2, oxygen + Pyridoxine phosphate + 0.499798 prot_Q9LTX3 → Pyridoxal phosphate + Hydrogen peroxide in the chloroplast. pyridoxine 5'-phosphate:oxygen oxidoreductase (EC 1.4.3.5), encoded by At5g49970. Imported from aragem model, gpr from Uniprot
- NADP+ + Pyridoxine + 3.7271 prot_Q56Y42 → NADPH + H+, proton + Pyridoxal in the chloroplast. pyridoxine:NADP+ 4-oxidoreductase (EC 1.1.1.65), encoded by At5g53580. Imported from aragem model, gpr from Uniprot
- NADPH + H+, proton + Pyridoxal + 0.756709 prot_Q56Y42 → NADP+ + Pyridoxine in the chloroplast. pyridoxine:NADP+ 4-oxidoreductase (reversible) (EC 1.1.1.65), encoded by At5g53580. Imported from aragem model, gpr from Uniprot
- Adenosine 5-triphosphate + H+, proton + Pyridoxine + 0.447474 prot_standard → Adenosine 5-diphosphate + Pyridoxine phosphate in the chloroplast. ATP:pyridoxine 5'-phosphotransferase (EC 2.7.1.35), no gene assigned. Imported from aragem model, gpr from Uniprot
- Adenosine 5-triphosphate + H+, proton + Pyridoxamine + 0.447474 prot_standard → Adenosine 5-diphosphate + Pyridoxamine phosphate in the chloroplast. ATP:pyridoxal 5'-phosphotransferase (EC 2.7.1.35), no gene assigned. Imported from aragem model, gpr from Uniprot